Aminoacyl-tRNA biosynthesis in Candidatus Carsonella ruddii CE isolate Thao2000
Subsystem of Path2Models BMID000000142126, a genome-scale metabolic model of Candidatus Carsonella ruddii CE isolate Thao2000. It holds 16 reactions and 15 genes.
The model assigns no subsystems; reactions are grouped by the KEGG pathway of their KEGG reaction, so a group may be only a fragment of its pathway. Arrows are two-way because the pipeline did not curate directions.

1. L-Aspartate:tRNA(Asp) ligase (AMP-forming), EC 6.1.1.12, 6.1.1.23
   ATP + L-aspartate(1-) + tRNA(Asp) ⇌ diphosphate(3-) + AMP + L-aspartyl-tRNA(Asn)  (intracellular)
   Genes: A33U_0100
   KEGG R05577

2. Asp-tRNA(Asn):L-glutamine amido-ligase (ADP-forming), EC 6.3.5.6
   H2O + ATP + L-glutamine zwitterion + L-aspartyl-tRNA(Asn) ⇌ 2 H(+) + ADP + L-glutamate + Asn-tRNA(Asn) + phosphate  (intracellular)
   Genes: A33U_053 or A33U_054
   KEGG R04212

3. L-glutamate:tRNA(Glu) ligase (AMP-forming), EC 6.1.1.17, 6.1.1.24
   ATP + L-glutamate + tRNA(Glu) ⇌ diphosphate(3-) + AMP + L-glutamyl-tRNA(Glu)  (intracellular)
   Genes: A33U_0130
   KEGG R05578

4. Glu-tRNA(Gln):L-glutamine amido-ligase(ADP-forming), EC 6.3.5.7
   H2O + ATP + L-glutamine zwitterion + L-glutamyl-tRNA(Glu) ⇌ 2 H(+) + ADP + L-glutamate + Gln-tRNA(Gln) + phosphate  (intracellular)
   Genes: A33U_053 or A33U_054
   KEGG R03905

5. L-Glutamine:tRNA(Gln) ligase (AMP-forming), EC 6.1.1.18
   H(+) + diphosphate(3-) + AMP + Gln-tRNA(Gln) ⇌ ATP + L-glutamine zwitterion + tRNA(Gln)  (intracellular)
   Genes: A33U_093
   KEGG R03652

6. L-Isoleucine:tRNA(Ile) ligase (AMP-forming), EC 6.1.1.5
   H(+) + diphosphate(3-) + AMP + L-isoleucyl-tRNA(Ile) ⇌ L-isoleucine zwitterion + ATP + tRNA(Ile)  (intracellular)
   Genes: A33U_0165
   KEGG R03656

7. L-Histidine:tRNA(His) ligase (AMP-forming), EC 6.1.1.21
   H(+) + diphosphate(3-) + AMP + L-histidyl-tRNA(His) ⇌ L-histidine zwitterion + ATP + tRNA(His)  (intracellular)
   Genes: A33U_0212
   KEGG R03655

8. L-Phenylalanine:tRNA(Ala) ligase (AMP-forming), EC 6.1.1.20
   H(+) + diphosphate(3-) + AMP + L-phenylalanyl-tRNA(Phe) ⇌ ATP + tRNA(Phe) + L-phenylalanine  (intracellular)
   Genes: A33U_0117
   KEGG R03660

9. glycine:tRNA(Gly) ligase (AMP-forming), EC 6.1.1.14
   H(+) + diphosphate(3-) + AMP + glycyl-tRNA(Gly) ⇌ glycine + ATP + tRNA(Gly)  (intracellular)
   Genes: A33U_0218
   KEGG R03654

10. L-Serine:tRNA(Ser) ligase (AMP-forming), EC 6.1.1.11
   H(+) + diphosphate(3-) + AMP + L-seryl-tRNA(Ser) ⇌ ATP + L-serine + tRNA(Ser)  (intracellular)
   Genes: A33U_0110
   KEGG R03662

11. L-serine:tRNASec ligase (AMP-forming), EC 6.1.1.11
   H(+) + ATP + L-serine + tRNA(Sec) ⇌ diphosphate(3-) + AMP + L-seryl-tRNA(Sec)  (intracellular)
   Genes: A33U_0110
   KEGG R08218

12. L-Methionine:tRNAMet ligase (AMP-forming), EC 6.1.1.10
   H(+) + diphosphate(3-) + AMP + Met-tRNA(Met) ⇌ ATP + L-methionine zwitterion + tRNA(Met)  (intracellular)
   Genes: A33U_0132
   KEGG R03659

13. L-Valine:tRNAVal ligase (AMP-forming), EC 6.1.1.9
   H(+) + diphosphate(3-) + AMP + L-valyl-tRNA(Val) ⇌ L-valine zwitterion + ATP + tRNA(Val)  (intracellular)
   Genes: A33U_0144
   KEGG R03665

14. L-Leucine:tRNA(Leu) ligase (AMP-forming), EC 6.1.1.4
   H(+) + diphosphate(3-) + AMP + Leu-tRNA(Leu) ⇌ L-leucine zwitterion + ATP + tRNA(Leu)  (intracellular)
   Genes: A33U_0127
   KEGG R03657

15. L-Tryptophan -tRNA(Trp) ligase (AMP-forming), EC 6.1.1.2
   H(+) + diphosphate(3-) + AMP + L-tryptophyl-tRNA(Trp) ⇌ ATP + tRNA(Trp) + L-tryptophan zwitterion  (intracellular)
   Genes: A33U_0150
   KEGG R03664

16. L-Tyrosine:tRNA(Tyr) ligase (AMP-forming), EC 6.1.1.1
   H(+) + diphosphate(3-) + AMP + L-tyrosyl-tRNA(Tyr) ⇌ ATP + L-tyrosine zwitterion + tRNA(Tyr)  (intracellular)
   Genes: A33U_092
   KEGG R02918

Genes: A33U_0165, A33U_0212, A33U_0117, A33U_093, A33U_0218, A33U_0100, A33U_0110, A33U_0132, A33U_0144, A33U_0127, A33U_0150, A33U_092, A33U_0130, A33U_053, A33U_054